AGORA 1.03 Parabacteroides sp. D13: Plant polysaccharide degradation
Organism: Parabacteroides sp. D13
7 reactions and 8 genes.

- Arabinotriose + 2 H2O -> 3 L-arabinose in the extracellular space. arabinotriose arabinosidase, encoded by 563193.3.peg.1985 or 563193.3.peg.2683 or (563193.3.peg.3238 and 563193.3.peg.3239).
- H2O + mannotriose (beta-1,4) <-> D-Galactose + Melibiose in the cytosol. Alpha-galactosidase (EC 3.2.1.22), encoded by 563193.3.peg.2479 or 563193.3.peg.4072.
- H2O + Stachyose <-> D-Galactose + Raffinose in the cytosol. a-galactosidase (stachyose), encoded by 563193.3.peg.2479 or 563193.3.peg.4072.
- H2O + Raffinose -> D-Galactose + Sucrose in the cytosol. Raffinose galactohydrolase (EC 3.2.1, 3.2.1.22), encoded by 563193.3.peg.2479 or 563193.3.peg.4072.
- H2O + Sucrose -> D-Fructose + D-glucose in the cytosol. sucrose hydrolyzing enzyme (EC 2.4.1.10, 2.4.1.4, 2.4.1.9), encoded by 563193.3.peg.1577.
- H2O + Raffinose -> D-Fructose + Melibiose in the cytosol. raffinose hydrolyzing enzyme (EC 3.2.1.26), encoded by 563193.3.peg.190.
- H2O + Melibiose -> D-Galactose + D-glucose in the cytosol. a-galactosidase (melibiose) (EC 3.2.1.22), encoded by 563193.3.peg.2479 or 563193.3.peg.4072.